One subsystem of FNEB6-bin-1_model_KBase_model (celawson87/reverseEcology), a genome-scale metabolic model of an organism or community that the file does not name: 6 reactions and 8 genes.
The model file names no subsystems; reactions are grouped by the subsystem or pathway that their identifiers have in BiGG, VMH, KEGG or MetaCyc, so a group may be only a fragment of its pathway.

1. L-Tyrosine:2-oxoglutarate aminotransferase, EC 2.6.1.1, 2.6.1.5, 2.6.1.57
   2-Oxoglutarate + L-Tyrosine ⇌ L-Glutamate + p-hydroxyphenylpyruvate  (cytosol_0)
   Genes: ((FNEB6-bin-1.genome.CDS.2242 or FNEB6-bin-1.genome.CDS.2749)) or ((FNEB6-bin-1.genome.CDS.2610))

2. Chorismate hydroxymutase, EC 5.4.4.2, 5.4.99.6
   Chorismate ⇌ Isochorismate  (cytosol_0)
   Genes: ((FNEB6-bin-1.genome.CDS.1596)) or ((FNEB6-bin-1.genome.CDS.1596)) or ((FNEB6-bin-1.genome.CDS.1596))

3. 2 succinyl 5 enolpyruvyl 6 hydroxy 3 cyclohexene 1 carboxylate synthase, EC 2.2.1.9
   2-Oxoglutarate + H+ + Isochorismate → CO2 + 2-Succinyl-5-enolpyruvyl-6-hydroxy-3-cyclohexene-1-carboxylate  (cytosol_0)
   Genes: FNEB6-bin-1.genome.CDS.1597

4. 1R 6R 6 hydroxy 2 succinylcyclohexa 2 4 diene 1 carboxylate hydrolyase 2 succinylbenzoate forming, EC 4.2.1.113
   SHCHC → H2O + Succinylbenzoate  (cytosol_0)
   Genes: FNEB6-bin-1.genome.CDS.1598

5. O-Succinylbenzoate:CoA ligase (AMP-forming), EC 6.2.1.26
   ATP + CoA + Succinylbenzoate → PPi + AMP + H+ + Succinylbenzoyl-CoA  (cytosol_0)
   Genes: FNEB6-bin-1.genome.CDS.1600

6. 4 2 carboxyphenyl 4 oxobutanoyl CoA dehydratase cyclizing, EC 4.1.3.36
   H+ + Succinylbenzoyl-CoA → H2O + 1,4-Dihydroxy-2-naphthoyl-CoA  (cytosol_0)
   Genes: FNEB6-bin-1.genome.CDS.1599

Subsystem: Ubiquinone and other terpenoid-quinone biosynthesis